Citric Acid Cycle in Escherichia coli (genome 562.29093)
Subsystem of BiGGr 562_29093, a genome-scale metabolic model of Escherichia coli (genome 562.29093). It holds 12 reactions and 21 genes.
The model file names no subsystems; reactions are grouped by the subsystem or pathway that their identifiers have in BiGG, VMH, KEGG or MetaCyc, so a group may be only a fragment of its pathway.

reaction | equation | compartment | EC | gene rule | PMID
FRD3: fumarate reductase | 2-demethylmenaquinol-8 + fumarate(2-) => 2-demethylmenaquinone-8 + succinate(2-) | cytosol | 1.3.99.1 | ALAOHMFO_03647 and ALAOHMFO_03646 and ALAOHMFO_03648 and ALAOHMFO_03649 | -
SUCOAS: succinyl-CoA synthetase (ADP-forming) | ATP(4-) + coenzyme A(4-) + succinate(2-) <=> ADP(3-) + phosphate + succinyl-CoA(5-) | cytosol | 6.2.1.5 | ALAOHMFO_04739 and ALAOHMFO_04738 | -
FUM: fumarase | fumarate(2-) + H2O <=> (S)-malate(2-) | cytosol | 4.2.1.2 | ALAOHMFO_00193 or ALAOHMFO_03561 or ALAOHMFO_00194 | -
MDH3: Malate dehydrogenase (menaquinone 8 as acceptor) | (S)-malate(2-) + menaquinone-8 => menaquinol-8 + oxaloacetate(2-) | cytosol | - | ALAOHMFO_01201 | -
FRD2: fumarate reductase | fumarate(2-) + menaquinol-8 => menaquinone-8 + succinate(2-) | cytosol | - | ALAOHMFO_03647 and ALAOHMFO_03646 and ALAOHMFO_03648 and ALAOHMFO_03649 | -
CS: citrate synthase | acetyl-CoA(4-) + H2O + oxaloacetate(2-) => citrate(3-) + coenzyme A(4-) + hydron | cytosol | 2.3.3.1, 2.3.3.16, 2.3.3.3 | ALAOHMFO_04730 | -
CITL: Citrate lyase | citrate(3-) => acetate + oxaloacetate(2-) | cytosol | 4.1.3.6 | ALAOHMFO_04631 and ALAOHMFO_04634 and ALAOHMFO_04633 and ALAOHMFO_04632 | -
AKGDH: 2-Oxogluterate dehydrogenase | 2-oxoglutarate(2-) + coenzyme A(4-) + NAD(1-) => CO2 + NADH(2-) + succinyl-CoA(5-) | cytosol | 1.2.1.52, 1.2.4.2, 1.8.1.4 | ALAOHMFO_04737 and ALAOHMFO_04059 and ALAOHMFO_04736 | -
MDH2: Malate dehydrogenase (ubiquinone 8 as acceptor) | (S)-malate(2-) + ubiquinone-8 => oxaloacetate(2-) + ubiquinol-8 | cytosol | - | ALAOHMFO_01201 | -
MOX: malate oxidase | (S)-malate(2-) + dioxygen => hydrogen peroxide + oxaloacetate(2-) | cytosol | 1.1.5.4 | - | -
ACONTb: aconitase (half-reaction B, Isocitrate hydro-lyase) | cis-aconitate(3-) + H2O <=> isocitrate(3-) | cytosol | 4.2.1.3 | ALAOHMFO_04061 or ALAOHMFO_00539 | -
ICDHyr: isocitrate dehydrogenase (NADP) | isocitrate(3-) + NADP(3-) <=> 2-oxoglutarate(2-) + CO2 + NADPH(4-) | cytosol | 1.1.1.42 | ALAOHMFO_00717 | -

Genes: ALAOHMFO_04730, ALAOHMFO_00717, ALAOHMFO_03647, ALAOHMFO_03646, ALAOHMFO_03648, ALAOHMFO_03649, ALAOHMFO_00193, ALAOHMFO_03561, ALAOHMFO_00194, ALAOHMFO_04631, ALAOHMFO_04634, ALAOHMFO_04633, ALAOHMFO_04632, ALAOHMFO_04737, ALAOHMFO_04059, ALAOHMFO_04736, ALAOHMFO_01201, ALAOHMFO_04739, ALAOHMFO_04738, ALAOHMFO_04061, ALAOHMFO_00539